MPB_bin_000002 (msysbio/microbetag): Lipid Metabolism
Organism: an organism or community that the file does not name
5 reactions and 2 genes.
The model file names no subsystems; reactions are grouped by the subsystem or pathway that their identifiers have in BiGG, VMH, KEGG or MetaCyc, so a group may be only a fragment of its pathway.

1. Glycerophosphodiester phosphodiesterase (Glycerophosphocholine)
   Sn-Glycero-3-phosphocholine + H2O => Choline + Glycerol 3-phosphate + H+  (extracellular space)
   Genes: MPB_bin_000002_contig_000001_1028

2. Glycerophosphodiester phosphodiesterase (Glycerophosphoethanolamine)
   Glycerophosphoglycerol + H2O => Glycerol 3-phosphate + Glycerol + H+  (extracellular space)
   Genes: MPB_bin_000002_contig_000001_1028

3. Glycerophosphodiester phosphodiesterase (Glycerophosphoserine)
   Glycerophosphoserine + H2O => Glycerol 3-phosphate + H+ + L-Serine  (extracellular space)
   Genes: MPB_bin_000002_contig_000001_1028

4. Glycerophosphodiester phosphodiesterase (Glycerophosphoglycerol)
   Glycerophosphoglycerol [extracellular space] + H2O [cytosol] => Glycerol 3-phosphate [cytosol] + Glycerol [cytosol] + H+ [cytosol]
   Genes: MPB_bin_000002_contig_000001_1028

5. NAD diphosphatase, peroxisomal
   H2O + NAD+ <=> AMP + NMN + 2 H+  (cytosol)
   Genes: MPB_bin_000002_contig_000001_124